# Cardiolipin Biosynthesis CL(10:0/13:0/i-18:0/i-24:0) (SMP0599243)

Organism: Rattus norvegicus
Category: Metabolite Pathway / Metabolic
Propagated by homology from SMP0177382

## Summary
Cardiolipin (CL) is an important component of the inner mitochondrial membrane where it constitutes about 20% of the total lipid composition. It is essential for the optimal function of numerous enzymes that are involved in mitochondrial energy metabolism (Wikipedia). Cardiolipin biosynthesis occurs mainly in the mitochondria, but there also exists an alternative synthesis route for CDP-diacylglycerol that takes place in the endoplasmic reticulum. This second route may supplement this pathway. All membrane-localized enzymes are coloured dark green in the image. First, dihydroxyacetone phosphate (or glycerone phosphate) from glycolysis is used by the cytosolic enzyme glycerol-3-phosphate dehydrogenase [NAD(+)] to synthesize sn-glycerol 3-phosphate. Second, the mitochondrial outer membrane enzyme glycerol-3-phosphate acyltransferase esterifies an acyl-group to the sn-1 position of sn-glycerol 3-phosphate to form 1-acyl-sn-glycerol 3-phosphate (lysophosphatidic acid or LPA). Third, the enzyme 1-acyl-sn-glycerol-3-phosphate acyltransferase converts LPA into phosphatidic acid (PA or 1,2-diacyl-sn-glycerol 3-phosphate) by esterifying an acyl-group to the sn-2 position of the glycerol backbone. PA is then transferred to the inner mitochondrial membrane to continue cardiolipin synthesis. Fourth, magnesium-dependent phosphatidate cytidylyltransferase catalyzes the conversion of PA into CDP-diacylglycerol. Fifth, CDP-diacylglycerol--glycerol-3-phosphate 3-phosphatidyltransferase synthesizes phosphatidylglycerophosphate (PGP). Sixth, phosphatidylglycerophosphatase and protein-tyrosine phosphatase dephosphorylates PGP to form phosphatidylglycerol (PG). Last, cardiolipin synthase catalyzes the synthesis of cardiolipin by transferring a phosphatidyl group from a second CDP-diacylglycerol to PG. It requires a divalent metal cation cofactor.

## References
PMID 15057822, PMID 22673903, PMID 15489334, PMID 15632090